One subsystem of SRR9222242.asm1 (Gibbons-Lab/2021_microbiome_course_data), a genome-scale metabolic model of an organism or community that the file does not name: 29 reactions and 17 genes.
The model file names no subsystems; reactions are grouped by the subsystem or pathway that their identifiers have in BiGG, VMH, KEGG or MetaCyc, so a group may be only a fragment of its pathway.

- 1,2-Dihydroxy-5-(methylthio)pent-1-en-3-one + O2 -> 4-Methylthio-2-oxobutanoate + Formate + H+ in the cytosol. Acireductone dioxygenase (EC 1.13.11.54), no gene assigned.
- 4-Methylthio-2-oxobutanoate + L-Glutamate <-> 2-Oxoglutarate + H+ + L-Methionine in the cytosol. Methionine transaminase (EC 2.6.1.5, 2.6.1.57), encoded by k141_108_31.
- ATP + H2O + L-Methionine -> S-Adenosyl-L-methionine + Phosphate + Diphosphate in the cytosol. Methionine adenosyltransferase (EC 2.5.1.6), encoded by k141_69_1 or (k141_69_1 and k141_98_141).
- S-Adenosyl-L-methionine + Cytosine <-> 5-Methylcytosine + S-Adenosyl-L-homocysteine + H+ in the cytosol. Cytosine 5 methyltransferase (EC 2.1.1.37), no gene assigned.
- S-Adenosyl-L-homocysteine + H2O -> Adenine + S-Ribosyl-L-homocysteine in the cytosol. S-adenosylhomocysteine nucleosidase (EC 3.2.2.9), encoded by k141_20_10.
- S-Ribosyl-L-homocysteine -> 4,5-dihydroxy-2,3-pentanedione + L-Homocysteine in the cytosol. S-ribosylhomocysteine cleavage enzyme (EC 4.4.1.21), encoded by k141_98_22.
- 4,5-dihydroxy-2,3-pentanedione -> H2O + 4-hydroxy-5-methyl-3(2H)-furanone in the cytosol. 4,5-dihydroxy-2,3-pentanedione cyclization (spontaneous), spontaneous (no gene).
- S-Adenosyl-L-homocysteine + H2O <-> Adenosine + L-Homocysteine in the cytosol. Adenosylhomocysteinase (EC 3.3.1.1), encoded by k141_20_10.
- L-Homocysteine + L-Serine -> L-Cystathionine + H2O in the cytosol. Cystathionine beta synthase (EC 4.2.1.22), encoded by k141_79_211.
- L-Cystathionine + H2O -> 2-Oxobutanoate + L-Cysteine + Ammonium in the cytosol. Cystathionine g lyase (EC 4.4.1.1), encoded by k141_79_197.
- O Acetyl L homoserine + L-Cysteine <-> Acetate + L-Cystathionine + H+ in the cytosol. Metb1 (rev) (EC 2.5.1.48), encoded by k141_79_197.
- Acetate + H+ + L-Homocysteine + Sulfite + Oxidized thioredoxin -> O Acetyl L homoserine + Reduced thioredoxin + Thiosulfate in the cytosol. HCYSS2, encoded by k141_107_173.
- O Acetyl L homoserine + Methanethiol -> Acetate + H+ + L-Methionine in the cytosol. O acetylhomoserine  thiol  lyase (EC 2.5.1.49), encoded by k141_107_173 or (k141_107_173 and k141_79_211).
- H2O + L-Methionine -> 2-Oxobutanoate + Methanethiol + Ammonium in the cytosol. Methionine g lyase (EC 4.4.1.11), encoded by k141_107_173 or k141_79_197.
- L-Homocysteine + 5 Methyltetrahydropteroyltri L glutamate C25H36N8O12 <-> Tetrahydropteroyltri L glutamate C24H34N8O12 + L-Methionine in the cytosol. MS_1, encoded by k141_107_24.
- O Acetyl L homoserine + Hydrogen sulfide -> Acetate + H+ + L-Homocysteine in the cytosol. O acetylhomoserine  thiol  lyase (EC 2.5.1.49), encoded by k141_107_173 or k141_79_197.
- S-Adenosyl-L-methionine + L-Homocysteine -> S-Adenosyl-L-homocysteine + H+ + L-Methionine in the cytosol. Homocysteine S-methyltransferase (EC 2.1.1.10), encoded by k141_20_28 or k141_23_49.
- L-Homocysteine + S-Methyl-L-methionine -> H+ + 2 L-Methionine in the cytosol. Homocysteine Methyltransferase (EC 2.1.1.10), encoded by k141_20_28.
- 5-Methyltetrahydrofolate + L-Homocysteine -> H+ + L-Methionine + 5,6,7,8-Tetrahydrofolate in the cytosol. Methionine synthase (EC 2.1.1.13), encoded by k141_107_36 or k141_20_28.
- L-Homocysteine + 5 Methyltetrahydropteroyltri L glutamate C25H36N8O12 -> Tetrahydropteroyltri L glutamate C24H34N8O12 + L-Methionine in the cytosol. 5 methyltetrahydropteroyltriglutamate homocysteine S methyltransferase (EC 2.1.1.14), encoded by k141_107_36.
- Hydrogen sulfide + O-Succinyl-L-homoserine <-> L-Homocysteine + Succinate + H+ in the cytosol. O succinylhomoserine lyase  H2S (EC 2.5.1.-, 2.5.1.48), encoded by k141_107_173 or k141_79_197.
- Hydrogen sulfide + O-Succinyl-L-homoserine <-> H+ + L-Homocysteine + Succinate in the cytosol. O-succinylhomoserine lyase (H2S) (EC 2.5.1.-, 2.5.1.48), encoded by k141_107_173 or k141_79_197.
- L-Methionine Sulfoxide + Reduced thioredoxin -> H2O + L-Methionine + Oxidized thioredoxin in the cytosol. L-methionine-S-oxide reductase (EC 1.8.4.13, 1.8.4.14), encoded by k141_17_89 or k141_69_4 or k141_97_58 or (k141_17_89 and k141_69_4) or (k141_17_89 and k141_97_58).
- L-methionine-R-sulfoxide + Reduced thioredoxin -> H2O + L-Methionine + Oxidized thioredoxin in the cytosol. L-methionine-R-sulfoxide reductase (EC 1.8.4.14), encoded by k141_17_89 or k141_69_4 or k141_97_58 or (k141_17_89 and k141_69_4) or (k141_17_89 and k141_97_58).
- L-Cystathionine + H2O -> L-Homocysteine + Ammonium + Pyruvate in the cytosol. Cystathionine b-lyase (EC 4.4.1.8), encoded by k141_79_197 or k141_79_198.
- L-Cysteine + O-Succinyl-L-homoserine -> L-Cystathionine + H+ + Succinate in the cytosol. O-succinylhomoserine lyase (L-cysteine) (EC 2.5.1.48), encoded by k141_107_173 or k141_79_197.
- Acetyl-CoA + L-Homoserine -> O Acetyl L homoserine + CoA in the cytosol. Homoserine O trans acetylase (EC 2.3.1.31), encoded by k141_107_173 or k141_69_46.
- L-Homoserine + Succinyl-CoA -> CoA + O-Succinyl-L-homoserine in the cytosol. Homoserine O-succinyltransferase (EC 2.3.1.46), encoded by k141_69_46.
- H2O + O-Succinyl-L-homoserine -> 2-Oxobutanoate + H+ + Ammonium + Succinate in the cytosol. O succinylhomoserine lyase  elimination   reversible (EC 2.5.1.48, 4.2.99.9), encoded by k141_79_197.

Subsystem: Methionine Metabolism